finalNodulatedPlant_amide (diCenzo-Lab/011_2023_Soybean_FBA): Transport (part 2 of 4)
Organism: an organism or community that the file does not name
654 reactions and 28 genes.
The model file names no subsystems; reactions are grouped by the subsystem or pathway that their identifiers have in BiGG, VMH, KEGG or MetaCyc, so a group may be only a fragment of its pathway.

- Root_2-OXOBUTANOATE [compartment p] + 0.25 Root_ATP [cytosol] => Root_2-OXOBUTANOATE [cytosol] + 0.25 Root_ADP [cytosol] + 0.25 Root_PROTON [cytosol] + 0.25 Root_Pi [cytosol]. Root R 2OXOBUT-TRANS pc, no gene assigned.
- Root_4-AMINO-BUTYRATE [cytosol] + 0.25 Root_ATP [cytosol] => Root_4-AMINO-BUTYRATE [mitochondrion] + 0.25 Root_ADP [cytosol] + 0.25 Root_PROTON [cytosol] + 0.25 Root_Pi [cytosol]. Root R 4-AMINO-BUTYRATE cm, no gene assigned.
- Root_4-AMINO-BUTYRATE [mitochondrion] + 0.25 Root_ATP [cytosol] => Root_4-AMINO-BUTYRATE [cytosol] + 0.25 Root_ADP [cytosol] + 0.25 Root_PROTON [cytosol] + 0.25 Root_Pi [cytosol]. Root R 4-AMINO-BUTYRATE mc, no gene assigned.
- Root_5-METHYL-THF [cytosol] + 0.25 Root_ATP [cytosol] => Root_5-METHYL-THF [compartment p] + 0.25 Root_ADP [cytosol] + 0.25 Root_PROTON [cytosol] + 0.25 Root_Pi [cytosol]. Root R 5-METHYL-THF cp, no gene assigned.
- Root_5-METHYL-THF [compartment p] + 0.25 Root_ATP [cytosol] => Root_5-METHYL-THF [cytosol] + 0.25 Root_ADP [cytosol] + 0.25 Root_PROTON [cytosol] + 0.25 Root_Pi [cytosol]. Root R 5-METHYL-THF pc, no gene assigned.
- Root_ACETALD [cytosol] + 0.25 Root_ATP [cytosol] => Root_ACETALD [mitochondrion] + 0.25 Root_ADP [cytosol] + 0.25 Root_PROTON [cytosol] + 0.25 Root_Pi [cytosol]. Root R ACETALD cm, no gene assigned.
- Root_ACETALD [mitochondrion] + 0.25 Root_ATP [cytosol] => Root_ACETALD [cytosol] + 0.25 Root_ADP [cytosol] + 0.25 Root_PROTON [cytosol] + 0.25 Root_Pi [cytosol]. Root R ACETALD mc, no gene assigned.
- Root_ACET [cytosol] + 0.25 Root_ATP [cytosol] => Root_ACET [mitochondrion] + 0.25 Root_ADP [cytosol] + 0.25 Root_PROTON [cytosol] + 0.25 Root_Pi [cytosol]. Root R ACET cm, no gene assigned.
- Root_ACET [mitochondrion] + 0.25 Root_ATP [cytosol] => Root_ACET [cytosol] + 0.25 Root_ADP [cytosol] + 0.25 Root_PROTON [cytosol] + 0.25 Root_Pi [cytosol]. Root R ACET mc, no gene assigned.
- Root_ACET [cytosol] + 0.25 Root_ATP [cytosol] => Root_ACET [compartment p] + 0.25 Root_ADP [cytosol] + 0.25 Root_PROTON [cytosol] + 0.25 Root_Pi [cytosol]. Root R ACET cp, no gene assigned.
- Root_ACET [compartment p] + 0.25 Root_ATP [cytosol] => Root_ACET [cytosol] + 0.25 Root_ADP [cytosol] + 0.25 Root_PROTON [cytosol] + 0.25 Root_Pi [cytosol]. Root R ACET pc, no gene assigned.
- Root_ACET [cytosol] + 0.25 Root_ATP [cytosol] => Root_ACET [compartment x] + 0.25 Root_ADP [cytosol] + 0.25 Root_PROTON [cytosol] + 0.25 Root_Pi [cytosol]. Root R ACET cx, no gene assigned.
- Root_ACET [compartment x] + 0.25 Root_ATP [cytosol] => Root_ACET [cytosol] + 0.25 Root_ADP [cytosol] + 0.25 Root_PROTON [cytosol] + 0.25 Root_Pi [cytosol]. Root R ACET xc, no gene assigned.
- Root_AMINO-OH-HYDROXYMETHYL-DIHYDROPTERIDINE [cytosol] + 0.25 Root_ATP [cytosol] => 0.25 Root_ADP [cytosol] + Root_AMINO-OH-HYDROXYMETHYL-DIHYDROPTERIDINE [mitochondrion] + 0.25 Root_PROTON [cytosol] + 0.25 Root_Pi [cytosol]. Root R AMINO-OH-HYDROXYMETHYL-DIHYDROPTERIDINE cm, no gene assigned.
- Root_AMINO-OH-HYDROXYMETHYL-DIHYDROPTERIDINE [mitochondrion] + 0.25 Root_ATP [cytosol] => 0.25 Root_ADP [cytosol] + Root_AMINO-OH-HYDROXYMETHYL-DIHYDROPTERIDINE [cytosol] + 0.25 Root_PROTON [cytosol] + 0.25 Root_Pi [cytosol]. Root R AMINO-OH-HYDROXYMETHYL-DIHYDROPTERIDINE mc, no gene assigned.
- Root_AMP [cytosol] + 0.25 Root_ATP [cytosol] => 0.25 Root_ADP [cytosol] + Root_AMP [compartment p] + 0.25 Root_PROTON [cytosol] + 0.25 Root_Pi [cytosol]. Root R AMP cp, no gene assigned.
- Root_AMP [compartment p] + 0.25 Root_ATP [cytosol] => 0.25 Root_ADP [cytosol] + Root_AMP [cytosol] + 0.25 Root_PROTON [cytosol] + 0.25 Root_Pi [cytosol]. Root R AMP pc, no gene assigned.
- Root_ARG [cytosol] + 0.25 Root_ATP [cytosol] => 0.25 Root_ADP [cytosol] + Root_ARG [mitochondrion] + 0.25 Root_PROTON [cytosol] + 0.25 Root_Pi [cytosol]. Root R ARG cm, no gene assigned.
- Root_ARG [mitochondrion] + Root_L-ORNITHINE [cytosol] <=> Root_ARG [cytosol] + Root_L-ORNITHINE [mitochondrion]. Root R ARG ORNITHINE mc, no gene assigned.
- Root_ARG [mitochondrion] + 0.25 Root_ATP [cytosol] => 0.25 Root_ADP [cytosol] + Root_ARG [cytosol] + 0.25 Root_PROTON [cytosol] + 0.25 Root_Pi [cytosol]. Root R ARG mc, no gene assigned.
- 0.25 Root_ATP [cytosol] + Root LINOLENIC ACID [cytosol] => 0.25 Root_ADP [cytosol] + Root LINOLENIC ACID [compartment p] + 0.25 Root_PROTON [mitochondrion] + 0.25 Root_Pi [mitochondrion]. Root R Alpha-Linolenate cp, no gene assigned.
- 0.25 Root_ATP [cytosol] + Root LINOLENIC ACID [compartment p] => 0.25 Root_ADP [cytosol] + 0.25 Root_PROTON [mitochondrion] + 0.25 Root_Pi [mitochondrion] + Root LINOLENIC ACID [cytosol]. Root R Alpha-Linolenate pc, no gene assigned.
- 0.25 Root_ATP [cytosol] + Root_CPD-4211 [cytosol] => 0.25 Root_ADP [cytosol] + Root_CPD-4211 [compartment x] + 0.25 Root_PROTON [cytosol] + 0.25 Root_Pi [cytosol]. Root R CPD-4211 cx, no gene assigned.
- 0.25 Root_ATP [cytosol] + Root_CPD-4211 [compartment x] => 0.25 Root_ADP [cytosol] + Root_CPD-4211 [cytosol] + 0.25 Root_PROTON [cytosol] + 0.25 Root_Pi [cytosol]. Root R CPD-4211 xc, no gene assigned.
- 0.25 Root_ATP [cytosol] + Root_CPD-499 [cytosol] => 0.25 Root_ADP [cytosol] + Root_CPD-499 [compartment x] + 0.25 Root_PROTON [cytosol] + 0.25 Root_Pi [cytosol]. Root R CPD-499 cx, no gene assigned.
- 0.25 Root_ATP [cytosol] + Root_CPD-499 [compartment x] => 0.25 Root_ADP [cytosol] + Root_CPD-499 [cytosol] + 0.25 Root_PROTON [cytosol] + 0.25 Root_Pi [cytosol]. Root R CPD-499 xc, no gene assigned.
- 0.25 Root_ATP [cytosol] + Root_CYS [cytosol] => 0.25 Root_ADP [cytosol] + Root_CYS [mitochondrion] + 0.25 Root_PROTON [cytosol] + 0.25 Root_Pi [cytosol]. Root R CYS cm, no gene assigned.
- 0.25 Root_ATP [cytosol] + Root_CYS [mitochondrion] => 0.25 Root_ADP [cytosol] + Root_CYS [cytosol] + 0.25 Root_PROTON [cytosol] + 0.25 Root_Pi [cytosol]. Root R CYS mc, no gene assigned.
- 0.25 Root_ATP [cytosol] + Root_CYS [cytosol] => 0.25 Root_ADP [cytosol] + Root_CYS [compartment p] + 0.25 Root_PROTON [cytosol] + 0.25 Root_Pi [cytosol]. Root R CYS cp, no gene assigned.
- 0.25 Root_ATP [cytosol] + Root_CYS [compartment p] => 0.25 Root_ADP [cytosol] + Root_CYS [cytosol] + 0.25 Root_PROTON [cytosol] + 0.25 Root_Pi [cytosol]. Root R CYS pc, no gene assigned.
- 0.25 Root_ATP [cytosol] + Root_DELTA3-ISOPENTENYL-PP [cytosol] => 0.25 Root_ADP [cytosol] + Root_DELTA3-ISOPENTENYL-PP [compartment p] + 0.25 Root_PROTON [cytosol] + 0.25 Root_Pi [cytosol]. Root R DELTA3-ISOPENTENYL-PP cp, no gene assigned.
- 0.25 Root_ATP [cytosol] + Root_DELTA3-ISOPENTENYL-PP [compartment p] => 0.25 Root_ADP [cytosol] + Root_DELTA3-ISOPENTENYL-PP [cytosol] + 0.25 Root_PROTON [cytosol] + 0.25 Root_Pi [cytosol]. Root R DELTA3-ISOPENTENYL-PP pc, no gene assigned.
- 0.25 Root_ATP [cytosol] + Root_DI-H-OROTATE [cytosol] => 0.25 Root_ADP [cytosol] + Root_DI-H-OROTATE [compartment p] + 0.25 Root_PROTON [cytosol] + 0.25 Root_Pi [cytosol]. Root R DI-H-OROTATE cp, no gene assigned.
- 0.25 Root_ATP [cytosol] + Root_DI-H-OROTATE [compartment p] => 0.25 Root_ADP [cytosol] + Root_DI-H-OROTATE [cytosol] + 0.25 Root_PROTON [cytosol] + 0.25 Root_Pi [cytosol]. Root R DI-H-OROTATE pc, no gene assigned.
- 0.25 Root_ATP [cytosol] + Root_DUMP [cytosol] => 0.25 Root_ADP [cytosol] + Root_DUMP [mitochondrion] + 0.25 Root_PROTON [cytosol] + 0.25 Root_Pi [cytosol]. Root R DUMP cm, no gene assigned.
- 0.25 Root_ATP [cytosol] + Root_DUMP [mitochondrion] => 0.25 Root_ADP [cytosol] + Root_DUMP [cytosol] + 0.25 Root_PROTON [cytosol] + 0.25 Root_Pi [cytosol]. Root R DUMP mc, no gene assigned.
- 0.25 Root_ATP [cytosol] + Root_FORMATE [cytosol] => 0.25 Root_ADP [cytosol] + Root_FORMATE [compartment p] + 0.25 Root_PROTON [cytosol] + 0.25 Root_Pi [cytosol]. Root R FORMATE cp, no gene assigned.
- 0.25 Root_ATP [cytosol] + Root_FORMATE [compartment p] => 0.25 Root_ADP [cytosol] + Root_FORMATE [cytosol] + 0.25 Root_PROTON [cytosol] + 0.25 Root_Pi [cytosol]. Root R FORMATE pc, no gene assigned.
- 0.25 Root_ATP [cytosol] + Root_FUM [cytosol] => 0.25 Root_ADP [cytosol] + Root_FUM [compartment p] + 0.25 Root_PROTON [cytosol] + 0.25 Root_Pi [cytosol]. Root R FUM cp, no gene assigned.
- 0.25 Root_ATP [cytosol] + Root_FUM [compartment p] => 0.25 Root_ADP [cytosol] + Root_FUM [cytosol] + 0.25 Root_PROTON [cytosol] + 0.25 Root_Pi [cytosol]. Root R FUM pc, no gene assigned.
- 0.25 Root_ATP [cytosol] + Root_GLYCERATE [cytosol] => 0.25 Root_ADP [cytosol] + Root_GLYCERATE [compartment p] + 0.25 Root_PROTON [cytosol] + 0.25 Root_Pi [cytosol]. Root R GLYCERATE cp, no gene assigned.
- 0.25 Root_ATP [cytosol] + Root_GLYCERATE [compartment p] => 0.25 Root_ADP [cytosol] + Root_GLYCERATE [cytosol] + 0.25 Root_PROTON [cytosol] + 0.25 Root_Pi [cytosol]. Root R GLYCERATE pc, no gene assigned.
- Root_Oleoyl-ACPs [compartment p] + Root_WATER [compartment p] => Root_ACP [cytosol] + Root_OLEATE-CPD [compartment p] + Root_PROTON [compartment p]. Root R 3.1.2.14-RXN p, encoded by Root_GN7V-58550 or Root_GN7V-63640 or Root_GN7V-57616 or Root_GN7V-60234 or Root_GN7V-46107 or Root_GN7V-62767 or Root_GN7V-48299 or Root_GN7V-48470 or Root_GN7V-54418 or Root_GN7V-59092 or Root_GN7V-52771 or Root_GN7V-40651.
- 0.25 Root_ATP [cytosol] + Root_OLEATE-CPD [compartment p] => 0.25 Root_ADP [cytosol] + Root_OLEATE-CPD [cytosol] + 0.25 Root_PROTON [cytosol] + 0.25 Root_Pi [cytosol]. Root R Oleate pc, no gene assigned.
- 0.25 Root_ATP [cytosol] + Root_OLEATE-CPD [cytosol] => 0.25 Root_ADP [cytosol] + Root_OLEATE-CPD [compartment p] + 0.25 Root_PROTON [cytosol] + 0.25 Root_Pi [cytosol]. Root R Oleate cp, no gene assigned.
- Root_ASCORBATE [mitochondrion] + Root_CPD-330 [cytosol] <=> Root_ASCORBATE [cytosol] + Root_CPD-330 [mitochondrion]. Root R ASCORBATE CPD-330 mc, no gene assigned.
- Root_Linolenoyl-ACPs [compartment p] + Root_WATER [compartment p] => Root_ACP [cytosol] + Root LINOLENIC ACID [compartment p] + Root_PROTON [compartment p]. Root R Alpha-Linolenoyl-ACP-hydrolase p, no gene assigned.
- Root_CO-A [cytosol] + Root_GLUTACONYL-COA [mitochondrion] <=> Root_CO-A [mitochondrion] + Root_GLUTACONYL-COA [cytosol]. Root R GLUTACONYL-COA CO-A mc, no gene assigned.
- Root_CO-A [cytosol] + Root_GLUTACONYL-COA [compartment x] <=> Root_CO-A [compartment x] + Root_GLUTACONYL-COA [cytosol]. Root R GLUTACONYL-COA CO-A xc, no gene assigned.
- Root_WATER [compartment x] <=> Root_WATER [cytosol]. Root R H2O xc, no gene assigned.
- Root_Linoleoyl-ACPs [compartment p] + Root_WATER [compartment p] => Root_ACP [cytosol] + Root LINOLEIC ACID [compartment p] + Root_PROTON [compartment p]. Root R Linoleoyl-ACP-hydrolase p, no gene assigned.
- 0.25 Root_ATP [cytosol] + Root LINOLEIC ACID [compartment p] => 0.25 Root_ADP [cytosol] + Root LINOLEIC ACID [cytosol] + 0.25 Root_PROTON [cytosol] + 0.25 Root_Pi [cytosol]. Root R Linoleate pc, no gene assigned.
- 0.25 Root_ATP [cytosol] + Root LINOLEIC ACID [cytosol] => 0.25 Root_ADP [cytosol] + Root LINOLEIC ACID [compartment p] + 0.25 Root_PROTON [cytosol] + 0.25 Root_Pi [cytosol]. Root R Linoleate cp, no gene assigned.
- Root_OXYGEN-MOLECULE [mitochondrion] <=> Root_OXYGEN-MOLECULE [cytosol]. Root R O2 mc, no gene assigned.
- Root_OXYGEN-MOLECULE [compartment p] <=> Root_OXYGEN-MOLECULE [cytosol]. Root R O2 pc, no gene assigned.
- Root_OXYGEN-MOLECULE [compartment x] <=> Root_OXYGEN-MOLECULE [cytosol]. Root R O2 xc, no gene assigned.
- Root_Stearoyl-ACPs [compartment p] + Root_WATER [compartment p] => Root_ACP [cytosol] + Root_PROTON [compartment p] + Root STEARIC ACID [compartment p]. Root R RXN-9548 p, no gene assigned.
- 0.25 Root_ATP [cytosol] + Root STEARIC ACID [compartment p] => 0.25 Root_ADP [cytosol] + 0.25 Root_PROTON [cytosol] + 0.25 Root_Pi [cytosol] + Root STEARIC ACID [cytosol]. Root R Stearate pc, no gene assigned.
- 0.25 Root_ATP [cytosol] + Root STEARIC ACID [cytosol] => 0.25 Root_ADP [cytosol] + 0.25 Root_PROTON [cytosol] + 0.25 Root_Pi [cytosol] + Root STEARIC ACID [compartment p]. Root R Stearate cp, no gene assigned.
- Root_Palmitoyl-ACPs [compartment p] + Root_WATER [compartment p] => Root_ACP [cytosol] + Root_PALMITATE [compartment p] + Root_PROTON [compartment p]. Root R RXN-9549 p, encoded by Root_GN7V-66555.
- 0.25 Root_ATP [cytosol] + Root_PALMITATE [compartment p] => 0.25 Root_ADP [cytosol] + Root_PALMITATE [cytosol] + 0.25 Root_PROTON [cytosol] + 0.25 Root_Pi [cytosol]. Root R PALMITATE pc, no gene assigned.
- 0.25 Root_ATP [cytosol] + Root_PALMITATE [cytosol] => 0.25 Root_ADP [cytosol] + Root_PALMITATE [compartment p] + 0.25 Root_PROTON [cytosol] + 0.25 Root_Pi [cytosol]. Root R PALMITATE cp, no gene assigned.
- Root_ADENOSYL-HOMO-CYS [cytosol] + Root_S-ADENOSYLMETHIONINE [compartment p] <=> Root_ADENOSYL-HOMO-CYS [compartment p] + Root_S-ADENOSYLMETHIONINE [cytosol]. Root R SAM SHAC pc, no gene assigned.
- Root_Ubiquinols [cytosol] + Root_Ubiquinones [mitochondrion] <=> Root_Ubiquinols [mitochondrion] + Root_Ubiquinones [cytosol]. Root R UBIQUINONE UBIQUINOL mc, no gene assigned.
- Nodule_L-CITRULLINE [cytosol] + Nodule_MNXM70 [mitochondrion] <=> Nodule_L-CITRULLINE [mitochondrion] + Nodule_MNXM70 [cytosol]. Nodule R ARG CITRULLINE mc, no gene assigned.
- Nodule_L-CITRULLINE [cytosol] + Nodule_MNXM134 [mitochondrion] <=> Nodule_L-CITRULLINE [mitochondrion] + Nodule_MNXM134 [cytosol]. Nodule R HIS CITRULLINE mc, no gene assigned.
- Nodule_MNXM134 [cytosol] + Nodule_MNXM70 [mitochondrion] <=> Nodule_MNXM134 [mitochondrion] + Nodule_MNXM70 [cytosol]. Nodule R ARG HIS mc, no gene assigned.
- Nodule_MNXM134 [mitochondrion] + Nodule_MNXM89689 [cytosol] <=> Nodule_MNXM134 [cytosol] + Nodule_MNXM89689 [mitochondrion]. Nodule R HIS ORNITHINE mc, no gene assigned.
- Nodule_MNXM134 [cytosol] + Nodule_MNXM78 [mitochondrion] <=> Nodule_MNXM134 [mitochondrion] + Nodule_MNXM78 [cytosol]. Nodule R LYS HIS mc, no gene assigned.
- Nodule_MNXM70 [mitochondrion] + Nodule_MNXM78 [cytosol] <=> Nodule_MNXM70 [cytosol] + Nodule_MNXM78 [mitochondrion]. Nodule R ARG LYS mc, no gene assigned.
- Nodule_MNXM70 [mitochondrion] + Nodule_MNXM89689 [cytosol] <=> Nodule_MNXM70 [cytosol] + Nodule_MNXM89689 [mitochondrion]. Nodule R ARG ORNITHINE mc, no gene assigned.
- 0.25 Nodule_ATP [cytosol] + Nodule_MNXM70 [cytosol] => Bacteroid_MNXM70 [extracellular space] + 0.25 Nodule_ADP [cytosol] + 0.25 Nodule_MNXM1 [cytosol] + 0.25 Nodule_MNXM9 [cytosol]. EXCT_for_MNXM70[e], no gene assigned.
- Bacteroid_MNXM70 [extracellular space] + 0.25 Nodule_ATP [cytosol] => 0.25 Nodule_ADP [cytosol] + 0.25 Nodule_MNXM1 [cytosol] + Nodule_MNXM70 [cytosol] + 0.25 Nodule_MNXM9 [cytosol]. EXCT_rev_MNXM70[e], no gene assigned.
- Nodule_2-KETOGLUTARATE [mitochondrion] + Nodule_CIS-ACONITATE [cytosol] + Nodule_MNXM1 [cytosol] <=> Nodule_2-KETOGLUTARATE [cytosol] + Nodule_CIS-ACONITATE [mitochondrion] + Nodule_MNXM1 [mitochondrion]. Nodule R 2KG ACONITATE mc, no gene assigned.
- Nodule_2-KETOGLUTARATE [mitochondrion] + Nodule_MNXM131 [cytosol] + Nodule_MNXM1 [cytosol] <=> Nodule_2-KETOGLUTARATE [cytosol] + Nodule_MNXM131 [mitochondrion] + Nodule_MNXM1 [mitochondrion]. Nodule R 2KG CIT mc, no gene assigned.
- Nodule_CIS-ACONITATE [cytosol] + Nodule_MNXM131 [mitochondrion] <=> Nodule_CIS-ACONITATE [mitochondrion] + Nodule_MNXM131 [cytosol]. Nodule R CIT ACONITATE mc, no gene assigned.
- Nodule_MNXM131 [mitochondrion] + Nodule_THREO-DS-ISO-CITRATE [cytosol] <=> Nodule_MNXM131 [cytosol] + Nodule_THREO-DS-ISO-CITRATE [mitochondrion]. Nodule R CIT ISOCITRATE mc, no gene assigned.
- Nodule_MNXM131 [cytosol] + Nodule_MNXM1 [cytosol] + Nodule_MNXM98 [mitochondrion] <=> Nodule_MNXM131 [mitochondrion] + Nodule_MNXM1 [mitochondrion] + Nodule_MNXM98 [cytosol]. Nodule R MAL CIT mc, no gene assigned.
- Nodule_MNXM131 [cytosol] + Nodule_MNXM1 [cytosol] + Nodule OXALACETIC ACID [mitochondrion] <=> Nodule_MNXM131 [mitochondrion] + Nodule_MNXM1 [mitochondrion] + Nodule OXALACETIC ACID [cytosol]. Nodule R OAA CIT mc, no gene assigned.
- Nodule_MNXM131 [cytosol] + Nodule_MNXM1 [cytosol] + Nodule_MNXM25 [mitochondrion] <=> Nodule_MNXM131 [mitochondrion] + Nodule_MNXM1 [mitochondrion] + Nodule_MNXM25 [cytosol]. Nodule R SUC CIT mc, no gene assigned.
- Nodule_2-KETOGLUTARATE [mitochondrion] + Nodule_MNXM1 [cytosol] + Nodule_THREO-DS-ISO-CITRATE [cytosol] <=> Nodule_2-KETOGLUTARATE [cytosol] + Nodule_MNXM1 [mitochondrion] + Nodule_THREO-DS-ISO-CITRATE [mitochondrion]. Nodule R 2KG ISOCITRATE mc, no gene assigned.
- Nodule_CIS-ACONITATE [cytosol] + Nodule_THREO-DS-ISO-CITRATE [mitochondrion] <=> Nodule_CIS-ACONITATE [mitochondrion] + Nodule_THREO-DS-ISO-CITRATE [cytosol]. Nodule R ISOCITRATE ACONITATE mc, no gene assigned.
- Nodule_MNXM1 [cytosol] + Nodule_MNXM98 [mitochondrion] + Nodule_THREO-DS-ISO-CITRATE [cytosol] <=> Nodule_MNXM1 [mitochondrion] + Nodule_MNXM98 [cytosol] + Nodule_THREO-DS-ISO-CITRATE [mitochondrion]. Nodule R MAL ISOCITRATE mc, no gene assigned.
- Nodule_MNXM1 [cytosol] + Nodule OXALACETIC ACID [mitochondrion] + Nodule_THREO-DS-ISO-CITRATE [cytosol] <=> Nodule_MNXM1 [mitochondrion] + Nodule OXALACETIC ACID [cytosol] + Nodule_THREO-DS-ISO-CITRATE [mitochondrion]. Nodule R OAA ISOCITRATE mc, no gene assigned.
- Nodule_MNXM1 [cytosol] + Nodule_MNXM25 [mitochondrion] + Nodule_THREO-DS-ISO-CITRATE [cytosol] <=> Nodule_MNXM1 [mitochondrion] + Nodule_MNXM25 [cytosol] + Nodule_THREO-DS-ISO-CITRATE [mitochondrion]. Nodule R SUC ISOCITRATE mc, no gene assigned.
- Nodule_CIS-ACONITATE [cytosol] + Nodule_MNXM1 [cytosol] + Nodule_MNXM98 [mitochondrion] <=> Nodule_CIS-ACONITATE [mitochondrion] + Nodule_MNXM1 [mitochondrion] + Nodule_MNXM98 [cytosol]. Nodule R MAL ACONITATE mc, no gene assigned.
- Nodule_CIS-ACONITATE [cytosol] + Nodule_MNXM1 [cytosol] + Nodule OXALACETIC ACID [mitochondrion] <=> Nodule_CIS-ACONITATE [mitochondrion] + Nodule_MNXM1 [mitochondrion] + Nodule OXALACETIC ACID [cytosol]. Nodule R OAA ACONITATE mc, no gene assigned.
- Nodule_MNXM1 [mitochondrion] + Nodule_MNXM23 [mitochondrion] <=> Nodule_MNXM23 [cytosol] + Nodule_Pumped-PROTON [mitochondrion]. Nodule R PYRUVATE H+ mc, no gene assigned.
- 0.25 Nodule_ATP [cytosol] + Nodule_MNXM23 [cytosol] => Bacteroid_MNXM23 [extracellular space] + 0.25 Nodule_ADP [cytosol] + 0.25 Nodule_MNXM1 [cytosol] + 0.25 Nodule_MNXM9 [cytosol]. EXCT_for_MNXM23[e], no gene assigned.
- Bacteroid_MNXM23 [extracellular space] + 0.25 Nodule_ATP [cytosol] => 0.25 Nodule_ADP [cytosol] + 0.25 Nodule_MNXM1 [cytosol] + Nodule_MNXM23 [cytosol] + 0.25 Nodule_MNXM9 [cytosol]. EXCT_rev_MNXM23[e], no gene assigned.
- Nodule_CIS-ACONITATE [cytosol] + Nodule_MNXM1 [cytosol] + Nodule_MNXM25 [mitochondrion] <=> Nodule_CIS-ACONITATE [mitochondrion] + Nodule_MNXM1 [mitochondrion] + Nodule_MNXM25 [cytosol]. Nodule R SUC ACONITATE mc, no gene assigned.
- Nodule_2-KETOGLUTARATE [mitochondrion] + Nodule_MNXM25 [cytosol] <=> Nodule_2-KETOGLUTARATE [cytosol] + Nodule_MNXM25 [mitochondrion]. Nodule R 2KG SUC mc, no gene assigned.
- Nodule_2-KETOGLUTARATE [mitochondrion] + Nodule_MNXM98 [cytosol] <=> Nodule_2-KETOGLUTARATE [cytosol] + Nodule_MNXM98 [mitochondrion]. Nodule R 2KG MAL mc, no gene assigned.
- Nodule_2-KETOGLUTARATE [mitochondrion] + Nodule OXALACETIC ACID [cytosol] <=> Nodule_2-KETOGLUTARATE [cytosol] + Nodule OXALACETIC ACID [mitochondrion]. Nodule R 2KG OAA mc, no gene assigned.
- Nodule_MNXM98 [cytosol] + Nodule OXALACETIC ACID [mitochondrion] <=> Nodule_MNXM98 [mitochondrion] + Nodule OXALACETIC ACID [cytosol]. Nodule R OAA MAL mc, no gene assigned.
- Nodule_MNXM98 [cytosol] + Nodule OXALACETIC ACID [compartment p] <=> Nodule_MNXM98 [compartment p] + Nodule OXALACETIC ACID [cytosol]. Nodule R OAA MAL pc, no gene assigned.
- Nodule_MNXM9 [cytosol] + Nodule OXALACETIC ACID [mitochondrion] <=> Nodule_MNXM9 [mitochondrion] + Nodule OXALACETIC ACID [cytosol]. Nodule R OAA Pi mc, no gene assigned.
- Nodule_MNXM58 [cytosol] + Nodule OXALACETIC ACID [mitochondrion] <=> Nodule_MNXM58 [mitochondrion] + Nodule OXALACETIC ACID [cytosol]. Nodule R OAA SO4 mc, no gene assigned.
- Nodule_MNXM25 [cytosol] + Nodule OXALACETIC ACID [mitochondrion] <=> Nodule_MNXM25 [mitochondrion] + Nodule OXALACETIC ACID [cytosol]. Nodule R OAA SUC mc, no gene assigned.
- Nodule_MNXM25 [cytosol] + Nodule_MNXM98 [mitochondrion] <=> Nodule_MNXM25 [mitochondrion] + Nodule_MNXM98 [cytosol]. Nodule R MAL SUC mc, no gene assigned.
- Nodule_MNXM25 [mitochondrion] + Nodule_MNXM9 [cytosol] <=> Nodule_MNXM25 [cytosol] + Nodule_MNXM9 [mitochondrion]. Nodule R SUC Pi mc, no gene assigned.
- Nodule_MNXM25 [mitochondrion] + Nodule_MNXM58 [cytosol] <=> Nodule_MNXM25 [cytosol] + Nodule_MNXM58 [mitochondrion]. Nodule R SUC SO4 mc, no gene assigned.
- 0.25 Nodule_ATP [cytosol] + Nodule_MNXM25 [cytosol] => Bacteroid_MNXM25 [extracellular space] + 0.25 Nodule_ADP [cytosol] + 0.25 Nodule_MNXM1 [cytosol] + 0.25 Nodule_MNXM9 [cytosol]. EXCT_for_MNXM25[e], no gene assigned.
- 2 Bacteroid_MNXM1 [extracellular space] + Bacteroid_MNXM25 [extracellular space] => 2 Bacteroid_h [cytosol] + Bacteroid_succ [cytosol]. Bacteroid_SUCCt2_2, encoded by Bacteroid_blr3730 and Bacteroid_blr3731 and (Bacteroid_bll1718).
- Bacteroid_h [cytosol] + Bacteroid_pi [cytosol] => Bacteroid_MNXM1 [extracellular space] + Bacteroid_MNXM9 [extracellular space]. Bacteroid_PIt2rpp, encoded by Bacteroid_bll3022.
- 2 Bacteroid_MNXM1 [extracellular space] + Bacteroid_MNXM93 [extracellular space] => Bacteroid_fum [cytosol] + 2 Bacteroid_h [cytosol]. Bacteroid_FUMt4, encoded by Bacteroid_blr3730 and Bacteroid_blr3731 and (Bacteroid_bll1718).
- 2 Bacteroid_MNXM1 [extracellular space] + Bacteroid_MNXM98 [extracellular space] => 2 Bacteroid_h [cytosol] + Bacteroid mal L [cytosol]. Bacteroid_MALt2, encoded by Bacteroid_blr3730 and Bacteroid_blr3731 and (Bacteroid_bll1718).
- Bacteroid_MNXM1 [extracellular space] + 0.25 Nodule_ATP [cytosol] => 0.25 Nodule_ADP [cytosol] + 1.25 Nodule_MNXM1 [cytosol] + 0.25 Nodule_MNXM9 [cytosol]. EXCT_rev_MNXM1[e], no gene assigned.
- 0.25 Nodule_ATP [cytosol] + 0.75 Nodule_MNXM1 [cytosol] => Bacteroid_MNXM1 [extracellular space] + 0.25 Nodule_ADP [cytosol] + 0.25 Nodule_MNXM9 [cytosol]. EXCT_for_MNXM1[e], no gene assigned.
- Bacteroid_MNXM15 [extracellular space] + Bacteroid_MNXM1 [extracellular space] => Nodule_MNXM15 [cytosol] + Nodule_MNXM1 [cytosol]. EXCT_rev_MNXM15[e], no gene assigned.
- 0.25 Nodule_ATP [cytosol] + Nodule_MNXM15 [cytosol] => Bacteroid_MNXM15 [extracellular space] + 0.25 Nodule_ADP [cytosol] + 0.25 Nodule_MNXM1 [cytosol] + 0.25 Nodule_MNXM9 [cytosol]. EXCT_for_MNXM15[e], no gene assigned.
- Bacteroid_MNXM15 [extracellular space] <=> Bacteroid_nh3 [cytosol]. Bacteroid_NH3t, no gene assigned.
- 0.25 Nodule_ATP [cytosol] + 0.75 Nodule_MNXM1 [cytosol] => 0.25 Nodule_ADP [cytosol] + Nodule_MNXM1 [mitochondrion] + 0.25 Nodule_MNXM9 [cytosol]. Nodule R PROTON cm, no gene assigned.
- Nodule_ADP [cytosol] + Nodule_ATP [compartment p] + Nodule_MNXM9 [cytosol] <=> Nodule_ADP [compartment p] + Nodule_ATP [cytosol] + Nodule_MNXM9 [compartment p]. Nodule R ATP ADP Pi pc, no gene assigned.
- Nodule_ADP [cytosol] + Nodule_ATP [mitochondrion] <=> Nodule_ADP [mitochondrion] + Nodule_ATP [cytosol]. Nodule R ATP ADP mc, no gene assigned.
- 0.25 Nodule_ATP [cytosol] + Nodule_MNXM3230 [cytosol] => Bacteroid_MNXM3230 [extracellular space] + 0.25 Nodule_ADP [cytosol] + 0.25 Nodule_MNXM1 [cytosol] + 0.25 Nodule_MNXM9 [cytosol]. EXCT_for_MNXM3230[e], no gene assigned.
- Bacteroid_MNXM3230 [extracellular space] + 0.25 Nodule_ATP [cytosol] => 0.25 Nodule_ADP [cytosol] + 0.25 Nodule_MNXM1 [cytosol] + Nodule_MNXM3230 [cytosol] + 0.25 Nodule_MNXM9 [cytosol]. EXCT_rev_MNXM3230[e], no gene assigned.
- Nodule_MNXM126 [compartment p] + Nodule_MNXM9 [cytosol] <=> Nodule_MNXM126 [cytosol] + Nodule_MNXM9 [compartment p]. Nodule R 3PGA Pi pc, no gene assigned.
- Nodule_DIHYDROXY-ACETONE-PHOSPHATE [compartment p] + Nodule_MNXM126 [cytosol] <=> Nodule_DIHYDROXY-ACETONE-PHOSPHATE [cytosol] + Nodule_MNXM126 [compartment p]. Nodule R DHAP 3PGA pc, no gene assigned.
- Nodule_GAP [compartment p] + Nodule_MNXM126 [cytosol] <=> Nodule_GAP [cytosol] + Nodule_MNXM126 [compartment p]. Nodule R GAP 3PGA pc, no gene assigned.
- Nodule_GAP [compartment p] + Nodule_MNXM9 [cytosol] <=> Nodule_GAP [cytosol] + Nodule_MNXM9 [compartment p]. Nodule R GAP Pi pc, no gene assigned.
- 0.25 Nodule_ATP [cytosol] + Nodule_MNXM126 [cytosol] => Bacteroid_MNXM126 [extracellular space] + 0.25 Nodule_ADP [cytosol] + 0.25 Nodule_MNXM1 [cytosol] + 0.25 Nodule_MNXM9 [cytosol]. EXCT_for_MNXM126[e], no gene assigned.
- Bacteroid_MNXM126 [extracellular space] <=> Bacteroid_3pg [cytosol]. Bacteroid_3PGt, no gene assigned.
- Bacteroid_MNXM126 [extracellular space] + 0.25 Nodule_ATP [cytosol] => 0.25 Nodule_ADP [cytosol] + Nodule_MNXM126 [cytosol] + 0.25 Nodule_MNXM1 [cytosol] + 0.25 Nodule_MNXM9 [cytosol]. EXCT_rev_MNXM126[e], no gene assigned.
- Nodule_MNXM98 [mitochondrion] + Nodule_MNXM9 [cytosol] <=> Nodule_MNXM98 [cytosol] + Nodule_MNXM9 [mitochondrion]. Nodule R MAL Pi mc, no gene assigned.
- 0.25 Nodule_ATP [cytosol] + Nodule_MNXM98 [cytosol] => Bacteroid_MNXM98 [extracellular space] + 0.25 Nodule_ADP [cytosol] + 0.25 Nodule_MNXM1 [cytosol] + 0.25 Nodule_MNXM9 [cytosol]. EXCT_for_MNXM98[e], no gene assigned.
- Bacteroid_MNXM98 [extracellular space] + 0.25 Nodule_ATP [cytosol] => 0.25 Nodule_ADP [cytosol] + 0.25 Nodule_MNXM1 [cytosol] + Nodule_MNXM98 [cytosol] + 0.25 Nodule_MNXM9 [cytosol]. EXCT_rev_MNXM98[e], no gene assigned.
- 0.25 Nodule_ATP [cytosol] + 0.75 Nodule_MNXM9 [cytosol] => Bacteroid_MNXM9 [extracellular space] + 0.25 Nodule_ADP [cytosol] + 0.25 Nodule_MNXM1 [cytosol]. EXCT_for_MNXM9[e], no gene assigned.
- Bacteroid_MNXM9 [extracellular space] + 0.25 Nodule_ATP [cytosol] => 0.25 Nodule_ADP [cytosol] + 0.25 Nodule_MNXM1 [cytosol] + 1.25 Nodule_MNXM9 [cytosol]. EXCT_rev_MNXM9[e], no gene assigned.
- 0.25 Nodule_ATP [cytosol] + 0.75 Nodule_MNXM9 [cytosol] => 0.25 Nodule_ADP [cytosol] + 0.25 Nodule_MNXM1 [cytosol] + Nodule_MNXM9 [mitochondrion]. Nodule R Pi H+ cm, no gene assigned.
- 0.25 Nodule_ATP [cytosol] + Nodule_MNXM275 [cytosol] => Bacteroid_MNXM275 [extracellular space] + 0.25 Nodule_ADP [cytosol] + 0.25 Nodule_MNXM1 [cytosol] + 0.25 Nodule_MNXM9 [cytosol]. EXCT_for_MNXM275[e], no gene assigned.
- Bacteroid_MNXM275 [extracellular space] + 0.25 Nodule_ATP [cytosol] => 0.25 Nodule_ADP [cytosol] + 0.25 Nodule_MNXM1 [cytosol] + Nodule_MNXM275 [cytosol] + 0.25 Nodule_MNXM9 [cytosol]. EXCT_rev_MNXM275[e], no gene assigned.
- 0.25 Nodule_ATP [cytosol] + Nodule_MNXM75 [cytosol] => Bacteroid_MNXM75 [extracellular space] + 0.25 Nodule_ADP [cytosol] + 0.25 Nodule_MNXM1 [cytosol] + 0.25 Nodule_MNXM9 [cytosol]. EXCT_for_MNXM75[e], no gene assigned.
- Bacteroid_MNXM75 [extracellular space] <=> Bacteroid_acald [cytosol]. Bacteroid_ACALDt, no gene assigned.
- Bacteroid_MNXM75 [extracellular space] + 0.25 Nodule_ATP [cytosol] => 0.25 Nodule_ADP [cytosol] + 0.25 Nodule_MNXM1 [cytosol] + Nodule_MNXM75 [cytosol] + 0.25 Nodule_MNXM9 [cytosol]. EXCT_rev_MNXM75[e], no gene assigned.
- 0.25 Nodule_ATP [cytosol] + Nodule_MNXM398 [cytosol] => Bacteroid_MNXM398 [extracellular space] + 0.25 Nodule_ADP [cytosol] + 0.25 Nodule_MNXM1 [cytosol] + 0.25 Nodule_MNXM9 [cytosol]. EXCT_for_MNXM398[e], no gene assigned.
- Bacteroid_MNXM398 [extracellular space] + 0.25 Nodule_ATP [cytosol] => 0.25 Nodule_ADP [cytosol] + 0.25 Nodule_MNXM1 [cytosol] + Nodule_MNXM398 [cytosol] + 0.25 Nodule_MNXM9 [cytosol]. EXCT_rev_MNXM398[e], no gene assigned.
- 0.25 Nodule_ATP [cytosol] + Nodule_MNXM168 [cytosol] => Bacteroid_MNXM168 [extracellular space] + 0.25 Nodule_ADP [cytosol] + 0.25 Nodule_MNXM1 [cytosol] + 0.25 Nodule_MNXM9 [cytosol]. EXCT_for_MNXM168[e], no gene assigned.
- Bacteroid_MNXM168 [extracellular space] + 0.25 Nodule_ATP [cytosol] => 0.25 Nodule_ADP [cytosol] + Nodule_MNXM168 [cytosol] + 0.25 Nodule_MNXM1 [cytosol] + 0.25 Nodule_MNXM9 [cytosol]. EXCT_rev_MNXM168[e], no gene assigned.
- 0.25 Nodule_ATP [cytosol] + Nodule_MNXM32 [cytosol] => Bacteroid_MNXM32 [extracellular space] + 0.25 Nodule_ADP [cytosol] + 0.25 Nodule_MNXM1 [cytosol] + 0.25 Nodule_MNXM9 [cytosol]. EXCT_for_MNXM32[e], no gene assigned.
- Bacteroid_MNXM32 [extracellular space] + 0.25 Nodule_ATP [cytosol] => 0.25 Nodule_ADP [cytosol] + 0.25 Nodule_MNXM1 [cytosol] + Nodule_MNXM32 [cytosol] + 0.25 Nodule_MNXM9 [cytosol]. EXCT_rev_MNXM32[e], no gene assigned.
- 0.25 Nodule_ATP [cytosol] + Nodule_MNXM91126 [cytosol] => Bacteroid_MNXM91126 [extracellular space] + 0.25 Nodule_ADP [cytosol] + 0.25 Nodule_MNXM1 [cytosol] + 0.25 Nodule_MNXM9 [cytosol]. EXCT_for_MNXM91126[e], no gene assigned.
- Bacteroid_MNXM91126 [extracellular space] + 0.25 Nodule_ATP [cytosol] => 0.25 Nodule_ADP [cytosol] + 0.25 Nodule_MNXM1 [cytosol] + Nodule_MNXM91126 [cytosol] + 0.25 Nodule_MNXM9 [cytosol]. EXCT_rev_MNXM91126[e], no gene assigned.
- 0.25 Nodule_ATP [cytosol] + Nodule_MNXM147 [cytosol] => Bacteroid_MNXM147 [extracellular space] + 0.25 Nodule_ADP [cytosol] + 0.25 Nodule_MNXM1 [cytosol] + 0.25 Nodule_MNXM9 [cytosol]. EXCT_for_MNXM147[e], no gene assigned.
- Bacteroid_MNXM147 [extracellular space] + 0.25 Nodule_ATP [cytosol] => 0.25 Nodule_ADP [cytosol] + Nodule_MNXM147 [cytosol] + 0.25 Nodule_MNXM1 [cytosol] + 0.25 Nodule_MNXM9 [cytosol]. EXCT_rev_MNXM147[e], no gene assigned.
- 0.25 Nodule_ATP [cytosol] + Nodule_MNXM974 [cytosol] => Bacteroid_MNXM974 [extracellular space] + 0.25 Nodule_ADP [cytosol] + 0.25 Nodule_MNXM1 [cytosol] + 0.25 Nodule_MNXM9 [cytosol]. EXCT_for_MNXM974[e], no gene assigned.
- Bacteroid_MNXM974 [extracellular space] + 0.25 Nodule_ATP [cytosol] => 0.25 Nodule_ADP [cytosol] + 0.25 Nodule_MNXM1 [cytosol] + Nodule_MNXM974 [cytosol] + 0.25 Nodule_MNXM9 [cytosol]. EXCT_rev_MNXM974[e], no gene assigned.
- 0.25 Nodule_ATP [cytosol] + Nodule_MNXM42 [cytosol] => Bacteroid_MNXM42 [extracellular space] + 0.25 Nodule_ADP [cytosol] + 0.25 Nodule_MNXM1 [cytosol] + 0.25 Nodule_MNXM9 [cytosol]. EXCT_for_MNXM42[e], no gene assigned.
- Bacteroid_MNXM42 [extracellular space] + 0.25 Nodule_ATP [cytosol] => 0.25 Nodule_ADP [cytosol] + 0.25 Nodule_MNXM1 [cytosol] + Nodule_MNXM42 [cytosol] + 0.25 Nodule_MNXM9 [cytosol]. EXCT_rev_MNXM42[e], no gene assigned.
- Nodule_MNXM42 [mitochondrion] + Nodule_MNXM89557 [cytosol] <=> Nodule_MNXM42 [cytosol] + Nodule_MNXM89557 [mitochondrion]. Nodule R L-ASPARTATE GLU mc, no gene assigned.
- Nodule_MNXM37 [mitochondrion] + Nodule_MNXM89557 [cytosol] <=> Nodule_MNXM37 [cytosol] + Nodule_MNXM89557 [mitochondrion]. Nodule R GLN GLU mc, no gene assigned.
- 0.25 Nodule_ATP [cytosol] + Nodule_MNXM37 [cytosol] => Bacteroid_MNXM37 [extracellular space] + 0.25 Nodule_ADP [cytosol] + 0.25 Nodule_MNXM1 [cytosol] + 0.25 Nodule_MNXM9 [cytosol]. EXCT_for_MNXM37[e], no gene assigned.
- Bacteroid_MNXM37 [extracellular space] + 0.25 Nodule_ATP [cytosol] => 0.25 Nodule_ADP [cytosol] + 0.25 Nodule_MNXM1 [cytosol] + Nodule_MNXM37 [cytosol] + 0.25 Nodule_MNXM9 [cytosol]. EXCT_rev_MNXM37[e], no gene assigned.
- Nodule_MNXM114 [mitochondrion] + Nodule_MNXM89557 [cytosol] <=> Nodule_MNXM114 [cytosol] + Nodule_MNXM89557 [mitochondrion]. Nodule R PRO GLU mc, no gene assigned.
- 0.25 Nodule_ATP [cytosol] + Nodule_MNXM114 [cytosol] => Bacteroid_MNXM114 [extracellular space] + 0.25 Nodule_ADP [cytosol] + 0.25 Nodule_MNXM1 [cytosol] + 0.25 Nodule_MNXM9 [cytosol]. EXCT_for_MNXM114[e], no gene assigned.
- Bacteroid_MNXM114 [extracellular space] + 0.25 Nodule_ATP [cytosol] => 0.25 Nodule_ADP [cytosol] + Nodule_MNXM114 [cytosol] + 0.25 Nodule_MNXM1 [cytosol] + 0.25 Nodule_MNXM9 [cytosol]. EXCT_rev_MNXM114[e], no gene assigned.
- 0.25 Nodule_ATP [cytosol] + Nodule_MNXM114 [cytosol] => 0.25 Nodule_ADP [cytosol] + Nodule_MNXM114 [mitochondrion] + 0.25 Nodule_MNXM1 [cytosol] + 0.25 Nodule_MNXM9 [cytosol]. Nodule R PRO cm, no gene assigned.
- 0.25 Nodule_ATP [cytosol] + Nodule_MNXM1142 [cytosol] => Bacteroid_MNXM1142 [extracellular space] + 0.25 Nodule_ADP [cytosol] + 0.25 Nodule_MNXM1 [cytosol] + 0.25 Nodule_MNXM9 [cytosol]. EXCT_for_MNXM1142[e], no gene assigned.
- Bacteroid_MNXM1142 [extracellular space] + 0.25 Nodule_ATP [cytosol] => 0.25 Nodule_ADP [cytosol] + Nodule_MNXM1142 [cytosol] + 0.25 Nodule_MNXM1 [cytosol] + 0.25 Nodule_MNXM9 [cytosol]. EXCT_rev_MNXM1142[e], no gene assigned.
- 0.25 Nodule_ATP [cytosol] + Nodule_MNXM90 [cytosol] => Bacteroid_MNXM90 [extracellular space] + 0.25 Nodule_ADP [cytosol] + 0.25 Nodule_MNXM1 [cytosol] + 0.25 Nodule_MNXM9 [cytosol]. EXCT_for_MNXM90[e], no gene assigned.
- Bacteroid_MNXM90 [extracellular space] + 0.25 Nodule_ATP [cytosol] => 0.25 Nodule_ADP [cytosol] + 0.25 Nodule_MNXM1 [cytosol] + Nodule_MNXM90 [cytosol] + 0.25 Nodule_MNXM9 [cytosol]. EXCT_rev_MNXM90[e], no gene assigned.